Protein export - Streptomyces sp. ICC1
KEGG pathway stii03060
Organism: Streptomyces sp. ICC1 (Prokaryotes > Bacteria > Actinomycetota > Streptomyces)
Projected from a reference pathway through KEGG orthologs, so not all of it need apply to this organism.
Only part of this genome's gene assignments is listed here.
Class: Genetic Information Processing > Folding, sorting and degradation

Genes:
* DRB96_01190: ArsA family ATPase [K01551; EC 7.3.2.7, 7.3.-.-]
* ffs (DRB96_39810): signal recognition particle 4.5S RNA [K01983]
* lepB (DRB96_25135): signal peptidase I [K03100; EC 3.4.21.89]
* lepB (DRB96_25140): signal peptidase I [K03100; EC 3.4.21.89]
* lepB (DRB96_25150): signal peptidase I [K03100; EC 3.4.21.89]
* tatC (DRB96_38165): sec-independent protein translocase protein TatC [K03118]
* yajC (DRB96_03950): preprotein translocase subunit YajC [K03210]
